One subsystem of model_Formicicum_BIT2 (pg42876/Formicicum_project), a genome-scale metabolic model of an organism or community that the file does not name: 55 reactions and 33 genes.
The model file names no subsystems; reactions are grouped by the subsystem or pathway that their identifiers have in BiGG, VMH, KEGG or MetaCyc, so a group may be only a fragment of its pathway.

1. aso4_c + 2.0 gthrd_c → aso3_c + gthox_c + h2o_c, EC 1.20.4.1
   Arsenate + 2 Reduced glutathione -> Oxidized glutathione + Arsenite + H2O  (cytosol)
   Genes: EKF86208

2. atp_c + cd2_c + h2o_c → adp_c + h_c + pi_c + cd2_p, EC 3.6.3.3, 3.6.3.46
   ATP [cytosol] + H2O [cytosol] + Cadmium [cytosol] -> H+ [cytosol] + Phosphate [cytosol] + ADP [cytosol] + Cadmium [periplasm]
   Genes: EKF86227 or EKF87045 or EKF84955 or EKF86225

3. atp_c + h2o_c + pi_p → adp_c + h_c + 2.0 pi_c, EC 3.6.3.27
   ATP [cytosol] + Phosphate [periplasm] + H2O [cytosol] -> H+ [cytosol] + 2 Phosphate [cytosol] + ADP [cytosol]

4. atp_c + h2o_c + so4_p → adp_c + h_c + pi_c + so4_c, EC 3.6.3.25
   Sulfate [periplasm] + ATP [cytosol] + H2O [cytosol] -> H+ [cytosol] + Phosphate [cytosol] + ADP [cytosol] + Sulfate [cytosol]

5. atp_c + h2o_c + tsul_p → adp_c + h_c + pi_c + tsul_c, EC 3.6.3.25
   Thiosulfate [periplasm] + ATP [cytosol] + H2O [cytosol] -> H+ [cytosol] + Thiosulfate [cytosol] + Phosphate [cytosol] + ADP [cytosol]

6. atp_c + h2o_c + mobd_p → adp_c + h_c + mobd_c + pi_c, EC 3.6.3.29
   Molybdate [periplasm] + ATP [cytosol] + H2O [cytosol] -> H+ [cytosol] + Phosphate [cytosol] + ADP [cytosol] + Molybdate [cytosol]

7. atp_c + h2o_c + fe3_p → adp_c + fe3_c + h_c + pi_c, EC 3.6.3.30
   ATP [cytosol] + H2O [cytosol] + Iron (Fe3+) [periplasm] -> H+ [cytosol] + Phosphate [cytosol] + ADP [cytosol] + Iron (Fe3+) [cytosol]

8. atp_c + h2o_c + tungs_p → adp_c + h_c + pi_c + tungs_c, EC 3.6.3.55
   Tungstate [periplasm] + ATP [cytosol] + H2O [cytosol] -> H+ [cytosol] + Tungstate [cytosol] + Phosphate [cytosol] + ADP [cytosol]
   Genes: EKF87117 and EKF87118 and EKF85831

9. ca2_c + na1_p ⇌ na1_c + ca2_p
   Calcium [cytosol] + Sodium [periplasm] <-> Sodium [cytosol] + Calcium [periplasm]
   Genes: EKF85372

10. atp_c + h2o_c + k_p → adp_c + h_c + k_c + pi_c, EC 3.6.3.10, 3.6.3.12
   Potassium [periplasm] + ATP [cytosol] + H2O [cytosol] -> H+ [cytosol] + Potassium [cytosol] + Phosphate [cytosol] + ADP [cytosol]

11. h_p + so4_p → h_c + so4_c
   Sulfate [periplasm] + H+ [periplasm] -> H+ [cytosol] + Sulfate [cytosol]
   Genes: EKF84705

12. hg2_c + h_p → h_c + hg2_p
   Mercury charged 2 [cytosol] + H+ [periplasm] -> H+ [cytosol] + Mercury charged 2 [periplasm]
   Genes: EKF84740

13. atp_c + h2o_c + fe3dhbzs3_p → adp_c + h_c + pi_c + fe3dhbzs3_c
   ATP [cytosol] + H2O [cytosol] + 2-3-dihydroxybenzoylserine trimer-Fe-III [periplasm] -> H+ [cytosol] + 2-3-dihydroxybenzoylserine trimer-Fe-III [cytosol] + Phosphate [cytosol] + ADP [cytosol]

14. atp_c + h2o_c + salchs2fe_p → adp_c + h_c + pi_c + salchs2fe_c
   ATP [cytosol] + H2O [cytosol] + Salmochelin-S2-Fe-III [periplasm] -> H+ [cytosol] + Phosphate [cytosol] + ADP [cytosol] + Salmochelin-S2-Fe-III [cytosol]

15. atp_c + h2o_c + fe3dhbzs_p → adp_c + fe3dhbzs_c + h_c + pi_c
   ATP [cytosol] + Ferric 2,3-dihydroxybenzoylserine [periplasm] + H2O [cytosol] -> H+ [cytosol] + Ferric 2,3-dihydroxybenzoylserine [cytosol] + Phosphate [cytosol] + ADP [cytosol]

16. atp_c + h2o_c + feoxam_p → adp_c + feoxam_c + h_c + pi_c
   ATP [cytosol] + H2O [cytosol] + Generic ferrioxamine-Fe-III [periplasm] -> H+ [cytosol] + Generic ferrioxamine-Fe-III [cytosol] + Phosphate [cytosol] + ADP [cytosol]

17. 7.0 h_c + 5.0 nadph_c + 4.0 o2_c + pheme_c → fald_c + fe2_c + 4.0 h2o_c + 5.0 nadp_c + obiliverd_c
   7 H+ + 5 Nicotinamide adenine dinucleotide phosphate - reduced + 4 O2 + Protoheme -> 5 Nicotinamide adenine dinucleotide phosphate + 4 H2O + Formaldehyde + Fe2+ + 5-oxo-delta-bilirubin  (cytosol)

18. fe2_c + h_p → h_c + fe2_p
   Fe2+ [cytosol] + H+ [periplasm] -> H+ [cytosol] + Fe2+ [periplasm]
   Genes: EKF84740

19. atp_c + h2o_c + fe2_p → adp_c + fe2_c + h_c + pi_c
   ATP [cytosol] + H2O [cytosol] + Fe2+ [periplasm] -> H+ [cytosol] + Phosphate [cytosol] + ADP [cytosol] + Fe2+ [cytosol]
   Genes: EKF85637 or EKF84958

20. 4.0 fe2_c + 4.0 h_c + o2_c → 4.0 fe3_c + 2.0 h2o_c, EC 1.16.3.1
   4 H+ + O2 + 4 Fe2+ -> 2 H2O + 4 Iron (Fe3+)  (cytosol)

21. 4.0 fe2_c + 6.0 h2o_c + o2_c → 8.0 h_c + 4.0 fe2ohm_c
   6 H2O + O2 + 4 Fe2+ -> 8 H+ + 4 [FeO(OH)] monomer  (cytosol)
   Genes: EKF86459

22. h_p + no2_p ⇌ h_c + no2_c
   Nitrite [periplasm] + H+ [periplasm] <-> H+ [cytosol] + Nitrite [cytosol]
   Genes: EKF87066

23. atp_c + h2o_c + fe3dcit_p → adp_c + 2.0 cit_c + fe3_c + h_c + pi_c
   Fe(III)dicitrate [periplasm] + ATP [cytosol] + H2O [cytosol] -> 2 Citrate [cytosol] + H+ [cytosol] + Phosphate [cytosol] + ADP [cytosol] + Iron (Fe3+) [cytosol]

24. selencysthne_c ⇌ h_c + a2m2prpnte_c + selenlhcys_c
   L-selenocystathionine <-> 2-aminoprop-2-enoate + H+ + Seleno-L-homocysteine  (cytosol)
   Genes: EKF86050

25. atp_c + h2o_c + mg2_p → adp_c + h_c + mg2_c + pi_c, EC 3.6.3.2
   ATP [cytosol] + H2O [cytosol] + Magnesium [periplasm] -> Magnesium [cytosol] + H+ [cytosol] + Phosphate [cytosol] + ADP [cytosol]
   Genes: EKF85162 or EKF87018 or EKF86051

26. cd2_c + h_p → h_c + cd2_p
   Cadmium [cytosol] + H+ [periplasm] -> H+ [cytosol] + Cadmium [periplasm]
   Genes: EKF84740

27. h2o_c + selencysthne_c → nh4_c + pyr_c + selenlhcys_c
   L-selenocystathionine + H2O -> Pyruvate + Ammonium + Seleno-L-homocysteine  (cytosol)
   Genes: EKF86050

28. fad_c + h_c + dppt_c → fadh2_c + 44dpptf_c
   H+ + 15-cis-4,4'-diapophytoene + Flavin adenine dinucleotide oxidized -> Flavin adenine dinucleotide reduced + All-trans-4,4'-diapophytofluene  (cytosol)
   Genes: EKF86064 or EKF86061

29. fad_c + h_c + 44dpptf_c → fadh2_c + 44dpc_c
   H+ + All-trans-4,4'-diapophytofluene + Flavin adenine dinucleotide oxidized -> Flavin adenine dinucleotide reduced + All-trans-4,4'-diapo-zeta-carotene  (cytosol)
   Genes: EKF86064 or EKF86061

30. fad_c + h_c + 44dpc_c → fadh2_c + 44dpnp_c
   H+ + All-trans-4,4'-diapo-zeta-carotene + Flavin adenine dinucleotide oxidized -> Flavin adenine dinucleotide reduced + All-trans-4,4'-diaponeurosporene  (cytosol)
   Genes: EKF86064 or EKF86061

31. fad_c + o2_c + 44dpnp_c → fadh2_c + h2o_c + 44dpnsp_c
   O2 + All-trans-4,4'-diaponeurosporene + Flavin adenine dinucleotide oxidized -> 4,4'-diaponeurosporenal + Flavin adenine dinucleotide reduced + H2O  (cytosol)
   Genes: EKF86064 or EKF86061

32. h2o_c + nad_c + 44dpnsp_c → h_c + nadh_c + 44dpnspo_c
   4,4'-diaponeurosporenal + Nicotinamide adenine dinucleotide + H2O -> H+ + Nicotinamide adenine dinucleotide - reduced + 4,4'-diaponeurosporenoate  (cytosol)
   Genes: EKF85795

33. atp_c + h2o_c + fecrm_p → adp_c + fecrm_c + h_c + pi_c, EC 3.6.3.34
   ATP [cytosol] + H2O [cytosol] + Ferrichrome [periplasm] -> Ferrichrome [cytosol] + H+ [cytosol] + Phosphate [cytosol] + ADP [cytosol]

34. atp_c + cu_c + h2o_c → adp_c + h_c + pi_c + cu_p, EC 3.6.3.54
   ATP [cytosol] + Cu+ [cytosol] + H2O [cytosol] -> H+ [cytosol] + Phosphate [cytosol] + Cu+ [periplasm] + ADP [cytosol]
   Genes: EKF87045 or EKF86225

35. atp_c + h2o_c + sel_p → adp_c + h_c + pi_c + sel_c
   ATP [cytosol] + H2O [cytosol] + Selenate [periplasm] -> H+ [cytosol] + Phosphate [cytosol] + Selenate [cytosol] + ADP [cytosol]

36. mql8_c + sel_c → h2o_c + mqn8_c + slnt_c
   Menaquinol 8 + Selenate -> Menaquinone 8 + Selenite + H2O  (cytosol)

37. atp_c + h2o_c + feenter_p → adp_c + feenter_c + h_c + pi_c, EC 3.6.3.34
   ATP [cytosol] + H2O [cytosol] + Fe-enterobactin [periplasm] -> H+ [cytosol] + Fe-enterobactin [cytosol] + Phosphate [cytosol] + ADP [cytosol]

38. atp_c + h2o_c + salchs4fe_p → adp_c + h_c + pi_c + salchs4fe_c
   ATP [cytosol] + Salmochelin-S4-Fe-III [periplasm] + H2O [cytosol] -> H+ [cytosol] + Phosphate [cytosol] + ADP [cytosol] + Salmochelin-S4-Fe-III [cytosol]

39. h_p + pi_p ⇌ h_c + pi_c
   Phosphate [periplasm] + H+ [periplasm] <-> H+ [cytosol] + Phosphate [cytosol]
   Genes: EKF86066

40. atp_c + cu2_c + h2o_c → adp_c + h_c + pi_c + cu2_p, EC 3.6.3.4
   ATP [cytosol] + Copper [cytosol] + H2O [cytosol] -> H+ [cytosol] + Copper [periplasm] + Phosphate [cytosol] + ADP [cytosol]
   Genes: EKF86227 or EKF87045 or EKF84955 or EKF86225

41. atp_c + h2o_c + hg2_c → adp_c + h_c + pi_c + hg2_p
   Mercury charged 2 [cytosol] + ATP [cytosol] + H2O [cytosol] -> H+ [cytosol] + Mercury charged 2 [periplasm] + Phosphate [cytosol] + ADP [cytosol]
   Genes: EKF86227 or EKF87045 or EKF84955 or EKF86225

42. h_p + k_p → h_c + k_c
   Potassium [periplasm] + H+ [periplasm] -> H+ [cytosol] + Potassium [cytosol]

43. atp_c + h2o_c + fe3hox_p → adp_c + fe3hox_c + h_c + pi_c
   ATP [cytosol] + H2O [cytosol] + Fe(III)hydroxamate [periplasm] -> H+ [cytosol] + Phosphate [cytosol] + ADP [cytosol] + Fe(III)hydroxamate [cytosol]

44. nh4_p ⇌ nh4_c
   Ammonium [periplasm] <-> Ammonium [cytosol]
   Genes: EKF85447 or EKF85445

45. zn2_c + h_p → h_c + zn2_p
   Zinc [cytosol] + H+ [periplasm] -> H+ [cytosol] + Zinc [periplasm]
   Genes: EKF84740

46. atp_c + h2o_c + zn2_p → adp_c + h_c + pi_c + zn2_c, EC 3.6.3.5
   ATP [cytosol] + H2O [cytosol] + Zinc [periplasm] -> H+ [cytosol] + Zinc [cytosol] + Phosphate [cytosol] + ADP [cytosol]
   Genes: EKF85382 and EKF86445 and EKF86443 and EKF86444 and EKF87101

47. atp_c + h2o_c + zn2_c → adp_c + h_c + pi_c + zn2_p, EC 3.6.3.5
   ATP [cytosol] + Zinc [cytosol] + H2O [cytosol] -> H+ [cytosol] + Phosphate [cytosol] + Zinc [periplasm] + ADP [cytosol]
   Genes: EKF86227 or EKF87045 or EKF84955 or EKF86225

48. atp_c + h2o_c + ni2_p → adp_c + h_c + ni2_c + pi_c, EC 3.6.3.24
   ATP [cytosol] + H2O [cytosol] + Nickel [periplasm] -> H+ [cytosol] + Nickel [cytosol] + Phosphate [cytosol] + ADP [cytosol]
   Genes: EKF85162 or EKF87018 or EKF87045 or EKF86225

49. atp_c + h2o_c + ni2_c → adp_c + h_c + pi_c + ni2_p, EC 3.6.3.24
   Nickel [cytosol] + ATP [cytosol] + H2O [cytosol] -> H+ [cytosol] + Phosphate [cytosol] + Nickel [periplasm] + ADP [cytosol]
   Genes: EKF85256 or EKF86227 or EKF87045 or EKF84955 or EKF86225

50. ni2_c + h_p → h_c + ni2_p
   Nickel [cytosol] + H+ [periplasm] -> H+ [cytosol] + Nickel [periplasm]
   Genes: EKF84740

51. atp_c + h2o_c + mn2_p → adp_c + h_c + mn2_c + pi_c, EC 3.6.3.35
   ATP [cytosol] + H2O [cytosol] + Manganese [periplasm] -> H+ [cytosol] + Phosphate [cytosol] + ADP [cytosol] + Manganese [cytosol]
   Genes: EKF86240 and EKF86445 and EKF86443 and EKF84893 and EKF86444 and EKF87101

52. mn2_c + h_p → h_c + mn2_p
   Manganese [cytosol] + H+ [periplasm] -> H+ [cytosol] + Manganese [periplasm]
   Genes: EKF84740

53. cobalt2_c + h_p → h_c + cobalt2_p
   Co2+ [cytosol] + H+ [periplasm] -> H+ [cytosol] + Co2+ [periplasm]
   Genes: EKF84740

54. atp_c + h2o_c + cobalt2_p → adp_c + cobalt2_c + h_c + pi_c
   ATP [cytosol] + H2O [cytosol] + Co2+ [periplasm] -> H+ [cytosol] + Co2+ [cytosol] + Phosphate [cytosol] + ADP [cytosol]

55. atp_c + cobalt2_c + h2o_c → adp_c + h_c + pi_c + cobalt2_p
   Co2+ [cytosol] + ATP [cytosol] + H2O [cytosol] -> H+ [cytosol] + Co2+ [periplasm] + Phosphate [cytosol] + ADP [cytosol]
   Genes: EKF86227 or EKF87045 or EKF84955 or EKF86225

Subsystem: Inorganic Ion Transport and Metabolism